BiGGr 562_61465: Folate Metabolism
Organism: Escherichia coli (genome 562.61465)
7 reactions and 8 genes.
The model file names no subsystems; reactions are grouped by the subsystem or pathway that their identifiers have in BiGG, VMH, KEGG or MetaCyc, so a group may be only a fragment of its pathway.

1. Glycolaldehyde dehydrogenase (GCALDD), EC 1.2.1.21
   (Z)-1,2-ethenediol + H2O + NAD(1-) → glycolate + 2 hydron + NADH(2-)  (cytosol)
   Genes: HJDMNIBI_02049

2. methenyltetrahydrofolate cyclohydrolase (MTHFC_1), EC 1.5.1.15, 3.5.4.9
   H2O + (6R)-5,10-methenyltetrahydrofolate ⇌ (6R)-10-formyltetrahydrofolate(2-) + hydron  (cytosol)
   Genes: HJDMNIBI_01013
   Rhea 23700

3. formyltetrahydrofolate deformylase (FTHFD), EC 3.5.1.10
   (6R)-10-formyltetrahydrofolate(2-) + H2O → formate + hydron + (6S)-5,6,7,8-tetrahydrofolate(2-)  (cytosol)
   Genes: HJDMNIBI_01886
   Rhea 19833

4. formate-tetrahydrofolate ligase (FTHFLi), EC 6.3.4.3
   ATP(4-) + formate + (6S)-5,6,7,8-tetrahydrofolate(2-) → (6R)-10-formyltetrahydrofolate(2-) + ADP(3-) + phosphate  (cytosol)
   Rhea 20221

5. Glycine Cleavage System (GLYCL), EC 1.4.4.2, 1.8.1.4, 2.1.2.10
   glycine + NAD(1-) + (6S)-5,6,7,8-tetrahydrofolate(2-) → CO2 + (6R)-5,10-methylenetetrahydrofolate(2-) + NADH(2-) + ammonium  (cytosol)
   Genes: HJDMNIBI_03590 and HJDMNIBI_03589 and HJDMNIBI_00614 and HJDMNIBI_03591
   Rhea 27758

6. methylenetetrahydrofolate dehydrogenase (NADP) (MTHFD), EC 1.5.1.5
   (6R)-5,10-methylenetetrahydrofolate(2-) + NADP(3-) ⇌ (6R)-5,10-methenyltetrahydrofolate + NADPH(4-)  (cytosol)
   Genes: HJDMNIBI_01013
   Rhea 22812

7. Aminomethyltransferase (THFAT), EC 2.1.2.10
   H2O + (6R)-5,10-methenyltetrahydrofolate → (6S)-5-formyltetrahydrofolate(2-) + hydron  (cytosol)
   Genes: HJDMNIBI_03250
   Rhea 34767